One subsystem of EMBL GEMs Methylomonas koyamae JCM 16701, a genome-scale metabolic model of Methylomonas koyamae JCM 16701: 4 reactions and 6 genes.
The model file names no subsystems; reactions are grouped by the subsystem or pathway that their identifiers have in BiGG, VMH, KEGG or MetaCyc, so a group may be only a fragment of its pathway.

1. Alanine racemase, EC 5.1.1.1
   L-Alanine <-> D-Alanine  (cytosol)
   Genes: WP_054762064.1

2. L-alanine transaminase, EC 2.6.1.2
   2-Oxoglutarate + L-Alanine <-> L-Glutamate + Pyruvate  (cytosol)
   Genes: WP_054758284.1 or WP_054760332.1 or WP_054761419.1

3. Aspartate transaminase, EC 2.6.1.1
   2-Oxoglutarate + L-Aspartate <-> L-Glutamate + Oxaloacetate  (cytosol)
   Genes: WP_054758284.1 or WP_054761419.1 or WP_082409917.1

4. Asparagine synthase (glutamine-hydrolysing), EC 6.3.5.4
   L-Aspartate + ATP + L-Glutamine + H2O -> AMP + L-Asparagine + L-Glutamate + H+ + Diphosphate  (cytosol)
   Genes: WP_054758822.1

Genes: WP_054762064.1, WP_054758284.1, WP_054760332.1, WP_054761419.1, WP_054758822.1, WP_082409917.1

Subsystem: Alanine and Aspartate Metabolism